One subsystem of PR_BR_Cellulose (itsamit/BovineGut), a genome-scale metabolic model of an organism or community that the file does not name: 5 reactions and 3 genes.
The model file names no subsystems; reactions are grouped by the subsystem or pathway that their identifiers have in BiGG, VMH, KEGG or MetaCyc, so a group may be only a fragment of its pathway.

reaction | equation | compartment | EC | gene rule | PMID
rxn03921 | 1-Hydroxy-2-naphthaldehyde + H2O + NAD ⇌ 1-Hydroxy-2-naphthoate + NADH + 2 H+ | c0br | 1.2.1.- | fig|6666666.1104739.peg.1038 | -
2 formylbenzoate NAD plus oxidoreductase | o-Formylbenzoic acid + H2O + NAD ⇌ Phthalate + NADH + 2 H+ | c0br | 1.2.1.78 | fig|6666666.1104739.peg.1038 | -
rxn03921 | 1-Hydroxy-2-naphthaldehyde + H2O + NAD ⇌ 1-Hydroxy-2-naphthoate + NADH + 2 H+ | c0pr | 1.2.1.- | fig|6666666.670881.peg.47 | -
rxn07609 | 2-Hydroxy-6-oxo-6-(2-carboxyphenyl)-hexa-2,4-dienoate + H2O ⇌ Phthalate + H+ + Oxopent-4-enoate | c0pr | 3.7.1.- | fig|6666666.670881.peg.1149 | -
2 formylbenzoate NAD plus oxidoreductase | o-Formylbenzoic acid + H2O + NAD ⇌ NADH + 2 H+ + Phthalate | c0pr | 1.2.1.78 | fig|6666666.670881.peg.47 | -

Genes: fig|6666666.1104739.peg.1038, fig|6666666.670881.peg.47, fig|6666666.670881.peg.1149

Subsystem: Polycyclic aromatic hydrocarbon degradation